Ascorbate and aldarate metabolism in Thermococcus gammatolerans (strain DSM 15229 / JCM 11827 / EJ3)
Subsystem of Path2Models BMID000000141795, a genome-scale metabolic model of Thermococcus gammatolerans (strain DSM 15229 / JCM 11827 / EJ3). It holds 1 reaction and 1 gene.
The model assigns no subsystems; reactions are grouped by the KEGG pathway of their KEGG reaction, so a group may be only a fragment of its pathway. Arrows are two-way because the pipeline did not curate directions.

reaction | equation | compartment | EC | gene rule | PMID
MNXR24865_i: UDP-glucose:NAD+ 6-oxidoreductase | H2O + UDP-D-glucose(2-) + 2 NAD(+) <=> 3 H(+) + 2 NADH(2-) + UDP-alpha-D-glucuronate(3-) | intracellular | 1.1.1.22 | TGAM_RS10885 | -